A KEGG organism pathway
Organism: Trichoderma reesei QM6a (Eukaryotes > Fungi > Ascomycetes > Sordariomycetes)
Projected from a reference pathway through KEGG orthologs, so not all of it need apply to this organism.

[Reactions]
* GM2 => GM3. GM2 + H2O <=> GM3 + N-Acetyl-D-galactosamine (R06004, EC 3.2.1.52). Catalysed by hexosaminidase: TRIREDRAFT_105931, nag1 (TRIREDRAFT_21725), nag2 (TRIREDRAFT_23346).

[Other genes on the map]
* TRIREDRAFT_121206: hypothetical protein [K03372; EC 2.3.1.-]

The pathway described above: Glycosphingolipid biosynthesis - ganglio series - Trichoderma reesei QM6a
KEGG pathway tre00604
Class: Metabolism > Glycan biosynthesis and metabolism
